L-rhamnose degradation I in an organism or community that the file does not name
Subsystem of output_orthofinder_from_ec042 (PaulineGHG/aucomana), a genome-scale metabolic model of an organism or community that the file does not name. It holds 3 reactions and 3 genes.

1. L-rhamnose isomerase
   β-L-rhamnopyranose ⇌ keto-L-rhamnulose  (cytosol)
   Genes: UTI89_C4486

2. rhamnulokinase
   L-rhamnulofuranose + ATP → H+ + L-rhamnulose 1-phosphate + ADP  (cytosol)
   Genes: UTI89_C4487

3. rhamnulose-1-phosphate aldolase
   L-rhamnulose 1-phosphate ⇌ (S)-lactaldehyde + glycerone phosphate  (cytosol)
   Genes: UTI89_C4485

Genes: UTI89_C4486, UTI89_C4487, UTI89_C4485